One subsystem of 1341656.4 (emmamglass/Bacterial_Pathogens_GENRE_Database), a genome-scale metabolic model of Francisella tularensis subsp. tularensis str. SCHU S4 substr. NR-28534: 4 reactions and 5 genes.
The model file names no subsystems; reactions are grouped by the subsystem or pathway that their identifiers have in BiGG, VMH, KEGG or MetaCyc, so a group may be only a fragment of its pathway.
Identifiers like ceu:A7L45_15570 are KEGG genes, often of other species, which seem to stand in for this genome's matching genes.

reaction | equation | compartment | EC | gene rule | PMID
UDP-N-acetylmuramate:L-alanine ligase (ADP-forming) | UDP-MurNAc + ATP + L-Alanine → UDP-N-acetylmuramoyl-L-alanine + ADP + Phosphate + H+ | cytosol | 6.3.2.8 | ceu:A7L45_15570 or ftu:FTT_0239 | -
UDP-N-acetylmuramoyl-L-alanine:D-glutamate ligase(ADP-forming) | UDP-N-acetylmuramoyl-L-alanine + ATP + D-Glutamate → UDP-N-acetylmuramoyl-L-alanyl-D-glutamate + ADP + Phosphate + H+ | cytosol | 6.3.2.9 | ftu:FTT_0451 | -
D-Glutamine amidohydrolase | D-Glutamine + H2O → D-Glutamate + NH3 | cytosol | 3.5.1.2, 3.5.1.35, 3.5.1.38 | ftu:FTT_0195c | -
Glutamate Racemase | L-Glutamate ⇌ D-Glutamate | cytosol | 5.1.1.3 | ftu:FTT_1197c | -

Genes: ceu:A7L45_15570, ftu:FTT_0239, ftu:FTT_0195c, ftu:FTT_1197c, ftu:FTT_0451

Subsystem: D-Glutamine and D-glutamate metabolism